# Metabolic pathways - Burkholderia contaminans (part 10 of 11)
KEGG pathway bcon01100
Organism: Burkholderia contaminans (Prokaryotes > Bacteria > Betaproteobacteria > Burkholderia)
The steps and any description are KEGG's general ones. This genome's genes are matched to them by orthology.

[Further reactions]
- 2-Oxohept-3-enedioate <=> 2,4-Dihydroxyhept-2-enedioate. 2-Oxohept-3-enedioate + H2O <=> 2,4-Dihydroxyhept-2-enedioate (R04132, EC 4.2.1.-). Catalysed by 2-oxo-hept-3-ene-1,7-dioate hydratase: NL30_05805.
- L-Ribulose 5-phosphate <=> L-Ribulose. ATP + L-Ribulose <=> ADP + L-Ribulose 5-phosphate (R02439, EC 2.7.1.16). Catalysed by ribulokinase: NL30_02205.
- Methylamine <=> Formaldehyde. Methylamine + H2O + 2 Amicyanin <=> Formaldehyde + Ammonia + 2 Reduced amicyanin + 2 H+ (R00606, EC 1.4.9.1). Catalysed by methylamine dehydrogenase light chain: NL30_01060; methylamine dehydrogenase heavy chain: NL30_01045.
- Formaldehyde <=> Formate. Formaldehyde + NAD+ + H2O <=> Formate + NADH + H+ (R00604, EC 1.2.1.46). Catalysed by glutathione-independent formaldehyde dehydrogenase: NL30_00850.
- S-(Hydroxymethyl)glutathione <=> S-Formylglutathione. S-(Hydroxymethyl)glutathione + NAD+ <=> S-Formylglutathione + NADH + H+ (R06983, EC 1.1.1.284). Catalysed by S-(hydroxymethyl)glutathione dehydrogenase / alcohol dehydrogenase: NL30_26090.
- S-Formylglutathione <=> Formate. S-Formylglutathione + H2O <=> Formate + Glutathione (R00527, EC 3.1.2.12). Catalysed by S-formylglutathione hydrolase: NL30_26085.
- D-Galacturonate <=> D-Galactaro-1,5-lactone. D-Galacturonate + NAD+ <=> D-Galactaro-1,5-lactone + NADH + H+ (R10841, EC 1.1.1.203). Catalysed by uronate dehydrogenase: NL30_23445.
- D-Galactaro-1,5-lactone <=> D-Galactaro-1,4-lactone (R10846, EC 5.4.1.4). Catalysed by D-galactarolactone isomerase: NL30_03600, NL30_16735.
- Molybdoenzyme molybdenum cofactor <=> Guanylyl molybdenum cofactor. Molybdoenzyme molybdenum cofactor + GTP <=> Guanylyl molybdenum cofactor + Diphosphate (R11581, EC 2.7.7.77). Catalysed by molybdenum cofactor guanylyltransferase: NL30_10110.
- Molybdoenzyme molybdenum cofactor <=> Cytidylyl molybdenum cofactor. Molybdoenzyme molybdenum cofactor + CTP <=> Cytidylyl molybdenum cofactor + Diphosphate (R11582, EC 2.7.7.76). Catalysed by molybdenum cofactor cytidylyltransferase: NL30_02220.
- Dopamine <=> 3-Methoxytyramine. S-Adenosyl-L-methionine + Dopamine <=> S-Adenosyl-L-homocysteine + 3-Methoxytyramine (R04301, EC 2.1.1.6). Catalysed by catechol O-methyltransferase: NL30_22260.
- Homovanillate <=> 3,4-Dihydroxyphenylacetate. S-Adenosyl-L-methionine + 3,4-Dihydroxyphenylacetate <=> S-Adenosyl-L-homocysteine + Homovanillate (R03304, EC 2.1.1.6). Catalysed by catechol O-methyltransferase: NL30_22260.
- 5-Oxoproline <=> L-Glutamate. ATP + 5-Oxoproline + 2 H2O <=> ADP + Orthophosphate + L-Glutamate (R00251, EC 3.5.2.9). Catalysed by 5-oxoprolinase (ATP-hydrolysing): NL30_22905; 5-oxoprolinase (ATP-hydrolysing) subunit A: NL30_28280; 5-oxoprolinase (ATP-hydrolysing) subunit B: NL30_28270; 5-oxoprolinase (ATP-hydrolysing) subunit C: NL30_28275.
- Propanoate <=> Propanoyl-CoA. ATP + Propanoate + CoA <=> AMP + Diphosphate + Propanoyl-CoA (R00925, EC 6.2.1.1). Catalysed by acetyl-CoA synthetase: NL30_00605, NL30_01435, NL30_09090, NL30_25515, NL30_33335, NL30_33430.
- Propanoate <=> Propanoyl phosphate. ATP + Propanoate <=> ADP + Propanoyl phosphate (R01353, EC 2.7.2.1). Catalysed by acetate kinase: NL30_23090, NL30_32130.
- D-Tagatose 6-phosphate <=> D-Tagatose 1,6-bisphosphate. D-Tagatose 6-phosphate + ATP <=> D-Tagatose 1,6-bisphosphate + ADP (R03236, EC 2.7.1.11). Catalysed by 6-phosphofructokinase 2: NL30_32015.
- D-Tagatose 1,6-bisphosphate <=> D-Glyceraldehyde 3-phosphate. D-Tagatose 1,6-bisphosphate <=> Glycerone phosphate + D-Glyceraldehyde 3-phosphate (R01069, EC 4.1.2.40). Catalysed by D-tagatose-1,6-bisphosphate aldolase subunit GatZ/KbaZ: NL30_26050.
- D-Tagatose 6-phosphate <=> D-Tagatose 1,6-bisphosphate. CTP + D-Tagatose 6-phosphate <=> CDP + D-Tagatose 1,6-bisphosphate (R03237, EC 2.7.1.11). Catalysed by 6-phosphofructokinase 2: NL30_32015.
- D-Tagatose 6-phosphate <=> D-Tagatose 1,6-bisphosphate. UTP + D-Tagatose 6-phosphate <=> UDP + D-Tagatose 1,6-bisphosphate (R03238, EC 2.7.1.11). Catalysed by 6-phosphofructokinase 2: NL30_32015.
- D-Tagatose 6-phosphate <=> D-Tagatose 1,6-bisphosphate. ITP + D-Tagatose 6-phosphate <=> IDP + D-Tagatose 1,6-bisphosphate (R03239, EC 2.7.1.11). Catalysed by 6-phosphofructokinase 2: NL30_32015.
- myo-Inositol 4-phosphate <=> myo-Inositol. myo-Inositol 4-phosphate + H2O <=> myo-Inositol + Orthophosphate (R01186, EC 3.1.3.25). Catalysed by myo-inositol-1(or 4)-monophosphatase: NL30_12355.
- Agmatine <=> N-Carbamoylputrescine. Agmatine + H2O <=> N-Carbamoylputrescine + Ammonia (R01416, EC 3.5.3.12). Catalysed by agmatine deiminase: NL30_15035, NL30_15050.
- N-Carbamoylputrescine <=> Putrescine. N-Carbamoylputrescine + H2O <=> Putrescine + CO2 + Ammonia (R01152, EC 3.5.1.53). Catalysed by N-carbamoylputrescine amidase: NL30_15045.
- 4-Aminobutyraldehyde <=> 4-Aminobutanoate. 4-Aminobutyraldehyde + NADP+ + H2O <=> 4-Aminobutanoate + NADPH + H+ (R01986, EC 1.2.1.3). Catalysed by aldehyde dehydrogenase (NAD+): NL30_14055, NL30_23590, NL30_30345, NL30_31885, NL30_32385, NL30_33230, NL30_34185, NL30_34255.
- 4-Aminobutyraldehyde <=> 4-Aminobutanoate. 4-Aminobutyraldehyde + NAD+ + H2O <=> 4-Aminobutanoate + NADH + H+ (R02549, EC 1.2.1.19, 1.2.1.3). Catalysed by aldehyde dehydrogenase (NAD+): NL30_14055, NL30_23590, NL30_30345, NL30_31885, NL30_32385, NL30_33230, NL30_34185, NL30_34255; aminobutyraldehyde dehydrogenase: NL30_36220.
- Putrescine <=> N-Acetylputrescine. Acetyl-CoA + Putrescine <=> CoA + N-Acetylputrescine (R01154, EC 2.3.1.57). Catalysed by diamine N-acetyltransferase: NL30_28955.
- Putrescine <=> 4-Aminobutyraldehyde. Putrescine + Pyruvate <=> 4-Aminobutyraldehyde + L-Alanine (R08714, EC 2.6.1.113). Catalysed by putrescine---pyruvate transaminase: NL30_02415, NL30_25720, NL30_28055, NL30_36215.
- 5-Hydroxy-N-formylkynurenine <=> 5-Hydroxykynurenine. 5-Hydroxy-N-formylkynurenine + H2O <=> 5-Hydroxykynurenine + Formate (R04911, EC 3.5.1.9). Catalysed by arylformamidase: NL30_14560; arylformamidase: NL30_25970.
- L-Adrenaline <=> L-Metanephrine. S-Adenosyl-L-methionine + L-Adrenaline <=> S-Adenosyl-L-homocysteine + L-Metanephrine (R02920, EC 2.1.1.6). Catalysed by catechol O-methyltransferase: NL30_22260.
- 3,4-Dihydroxymandelaldehyde <=> 3,4-Dihydroxyphenylethyleneglycol. 3,4-Dihydroxyphenylethyleneglycol + NAD+ <=> 3,4-Dihydroxymandelaldehyde + NADH + H+ (R04880, EC 1.1.1.1). Catalysed by S-(hydroxymethyl)glutathione dehydrogenase / alcohol dehydrogenase: NL30_26090; alcohol dehydrogenase, propanol-preferring: NL30_04430, NL30_32165.
- 3,4-Dihydroxyphenylethyleneglycol <=> 3-Methoxy-4-hydroxyphenylethyleneglycol. S-Adenosyl-L-methionine + 3,4-Dihydroxyphenylethyleneglycol <=> S-Adenosyl-L-homocysteine + 3-Methoxy-4-hydroxyphenylethyleneglycol (R04881, EC 2.1.1.6). Catalysed by catechol O-methyltransferase: NL30_22260.
- 3,4-Dihydroxymandelate <=> 3-Methoxy-4-hydroxymandelate. S-Adenosyl-L-methionine + 3,4-Dihydroxymandelate <=> S-Adenosyl-L-homocysteine + 3-Methoxy-4-hydroxymandelate (R04887, EC 2.1.1.6). Catalysed by catechol O-methyltransferase: NL30_22260.
- L-Noradrenaline <=> L-Normetanephrine. S-Adenosyl-L-methionine + L-Noradrenaline <=> S-Adenosyl-L-homocysteine + L-Normetanephrine (R02534, EC 2.1.1.6). Catalysed by catechol O-methyltransferase: NL30_22260.
- Creatinine <=> Creatine. Creatinine + H2O <=> Creatine (R01884, EC 3.5.2.10). Catalysed by creatinine amidohydrolase: NL30_37440.
- Creatinine <=> N-Methylhydantoin. Creatinine + H2O <=> N-Methylhydantoin + Ammonia (R02922, EC 3.5.4.21). Catalysed by cytosine/creatinine deaminase: NL30_01775, NL30_05315, NL30_16270.
- L-Glutamate 5-semialdehyde <=> L-Glutamate. L-Glutamate 5-semialdehyde + NAD+ + H2O <=> L-Glutamate + NADH + H+ (R00245, EC 1.2.1.88). Catalysed by RHH-type transcriptional regulator, proline utilization regulon repressor / proline dehydrogenase / delta 1-pyrroline-5-carboxylate dehydrogenase: putA.
- Galactitol <=> D-Tagatose. Galactitol + NAD+ <=> D-Tagatose + NADH + H+ (R02928, EC 1.1.1.16). Catalysed by galactitol 2-dehydrogenase / sorbitol dehydrogenase: NL30_26060.
- sn-Glycerol 3-phosphate <=> Glycerone phosphate. sn-Glycerol 3-phosphate + NAD+ <=> Glycerone phosphate + NADH + H+ (R00842, EC 1.1.1.94). Catalysed by glycerol-3-phosphate dehydrogenase (NAD(P)+): NL30_27360.
- sn-Glycerol 3-phosphate <=> Glycerone phosphate. sn-Glycerol 3-phosphate + NADP+ <=> Glycerone phosphate + NADPH + H+ (R00844, EC 1.1.1.94). Catalysed by glycerol-3-phosphate dehydrogenase (NAD(P)+): NL30_27360.
- sn-Glycerol 3-phosphate <=> Glycerol. ATP + Glycerol <=> ADP + sn-Glycerol 3-phosphate (R00847, EC 2.7.1.30). Catalysed by glycerol kinase: NL30_07175, glpK (NL30_26485).
- sn-Glycerol 3-phosphate <=> Glycerone phosphate. sn-Glycerol 3-phosphate + FAD <=> Glycerone phosphate + FADH2 (R00848, EC 1.1.5.3). Catalysed by glycerol-3-phosphate dehydrogenase: NL30_07170, NL30_26480; glycerol-3-phosphate dehydrogenase subunit C: NL30_08095, NL30_21555.
- sn-Glycerol 3-phosphate <=> 1-Acyl-sn-glycerol 3-phosphate. Acyl phosphate + sn-Glycerol 3-phosphate <=> 1-Acyl-sn-glycerol 3-phosphate + Orthophosphate (R12241, EC 2.3.1.275). Catalysed by acyl phosphate:glycerol-3-phosphate acyltransferase: NL30_25870.
- Acylglycerone phosphate <=> O-Alkylglycerone phosphate. Acylglycerone phosphate + Long-chain alcohol <=> O-Alkylglycerone phosphate + Long-chain acid anion (R04311, EC 2.5.1.26). Catalysed by alkyldihydroxyacetonephosphate synthase: NL30_07165.
- 1,2-Diacyl-sn-glycerol <=> Phosphatidate. ATP + 1,2-Diacyl-sn-glycerol <=> ADP + Phosphatidate (R02240, EC 2.7.1.107). Catalysed by diacylglycerol kinase (ATP): NL30_29400.
- 1,2-Diacyl-sn-glycerol <=> 3-D-Glucosyl-1,2-diacylglycerol. UDP-glucose + 1,2-Diacyl-sn-glycerol <=> UDP + 3-D-Glucosyl-1,2-diacylglycerol (R02689, EC 2.4.1.315). Catalysed by processive 1,2-diacylglycerol beta-glucosyltransferase: NL30_00785.
- 3-D-Glucosyl-1,2-diacylglycerol <=> Diglucosyldiacylglycerol. 3-D-Glucosyl-1,2-diacylglycerol + UDP-glucose <=> Diglucosyldiacylglycerol + UDP (R04377, EC 2.4.1.315). Catalysed by processive 1,2-diacylglycerol beta-glucosyltransferase: NL30_00785.
- N-Acetyl-D-glucosamine 6-phosphate <=> D-Glucosamine 6-phosphate. N-Acetyl-D-glucosamine 6-phosphate + H2O <=> D-Glucosamine 6-phosphate + Acetate (R02059, EC 3.5.1.25). Catalysed by N-acetylglucosamine-6-phosphate deacetylase: NL30_27215.
- 1-Aminocyclopropane-1-carboxylate <=> 2-Oxobutanoate. 1-Aminocyclopropane-1-carboxylate + H2O <=> 2-Oxobutanoate + Ammonia (R00997, EC 3.5.99.7). Catalysed by 1-aminocyclopropane-1-carboxylate deaminase: NL30_24070.
- Globotriaosylceramide <=> Globoside. H2O + Globoside <=> N-Acetyl-D-galactosamine + Globotriaosylceramide (R05963, EC 3.2.1.52). Catalysed by hexosaminidase: NL30_27195.
- GM3 <=> GM2. GM2 + H2O <=> GM3 + N-Acetyl-D-galactosamine (R06004, EC 3.2.1.52). Catalysed by hexosaminidase: NL30_27195.
- 5-Dehydro-4-deoxy-D-glucuronate <=> (4S)-4,6-Dihydroxy-2,5-dioxohexanoate (R04383, EC 5.3.1.17). Catalysed by 4-deoxy-L-threo-5-hexosulose-uronate ketol-isomerase: NL30_24760.
- Ethanolamine <=> Acetaldehyde. Ethanolamine <=> Acetaldehyde + Ammonia (R00749, EC 4.3.1.7). Catalysed by ethanolamine ammonia-lyase large subunit: NL30_18880; ethanolamine ammonia-lyase small subunit: NL30_18875.
- CDP-diacylglycerol <=> Phosphatidylglycerophosphate. CDP-diacylglycerol + sn-Glycerol 3-phosphate <=> CMP + Phosphatidylglycerophosphate (R01801, EC 2.7.8.5). Catalysed by CDP-diacylglycerol---glycerol-3-phosphate 3-phosphatidyltransferase: NL30_09935.
- Phosphatidylglycerophosphate <=> Phosphatidylglycerol. Phosphatidylglycerophosphate + H2O <=> Phosphatidylglycerol + Orthophosphate (R02029, EC 3.1.3.27). Catalysed by phosphatidylglycerophosphatase A: NL30_20950.
- Cardiolipin <=> Phosphatidylglycerol. 2 Phosphatidylglycerol <=> Cardiolipin + Glycerol (R07390, EC 2.7.8.-). Catalysed by cardiolipin synthase A/B: NL30_12635, NL30_26700.
- Cardiolipin <=> Phosphatidylglycerol. Phosphatidylglycerol + Phosphatidylethanolamine <=> Cardiolipin + Ethanolamine (R11062, EC 2.7.8.-). Catalysed by cardiolipin synthase C: NL30_07755, NL30_26835.
- D-Glucose 6-phosphate <=> D-Glucose. ATP + D-Glucose <=> ADP + D-Glucose 6-phosphate (R00299, EC 2.7.1.2). Catalysed by glucokinase: NL30_11000.
- D-Glucose 6-phosphate <=> D-Fructose 6-phosphate (R00771, EC 5.3.1.9). Catalysed by glucose-6-phosphate isomerase: NL30_13215.
- D-Ornithine <=> 5-Amino-2-oxopentanoic acid. D-Ornithine + 2-Oxo acid <=> 5-Amino-2-oxopentanoic acid + D-Amino acid (R02459, EC 2.6.1.21). Catalysed by D-alanine transaminase: NL30_27550.
- Lactosylceramide sulfate <=> Gangliotriaosylceramide-II3 sulfate. Gangliotriaosylceramide-II3 sulfate + H2O <=> Lactosylceramide sulfate + N-Acetyl-D-galactosamine (R12963, EC 3.2.1.52). Catalysed by hexosaminidase: NL30_27195.
- Glutathione <=> Cys-Gly. Glutathione + H2O <=> Cys-Gly + L-Glutamate (R00494, EC 3.4.19.13). Catalysed by gamma-glutamyltranspeptidase / glutathione hydrolase: NL30_02555, NL30_06050, NL30_26460, NL30_27500, NL30_32705, NL30_33560.
- Cys-Gly <=> Glycine + L-Cysteine. Cys-Gly + H2O <=> L-Cysteine + Glycine (R00899, EC 3.4.11.1, 3.4.11.2). Catalysed by leucyl aminopeptidase: NL30_30575; aminopeptidase N: pepN (NL30_10590), NL30_20215.
- Glutathione <=> (5-L-Glutamyl)-L-amino acid. Glutathione + L-Amino acid <=> Cys-Gly + (5-L-Glutamyl)-L-amino acid (R01262, EC 2.3.2.2). Catalysed by gamma-glutamyltranspeptidase / glutathione hydrolase: NL30_02555, NL30_06050, NL30_26460, NL30_27500, NL30_32705, NL30_33560.
- Glutathione <=> R-S-Glutathione. RX + Glutathione <=> Halide + R-S-Glutathione (R03522, EC 2.5.1.18). Catalysed by glutathione S-transferase: NL30_07465, NL30_07955, NL30_14355, NL30_14385, NL30_16995, NL30_17125, NL30_20620, NL30_21415, NL30_21885, NL30_21960, NL30_22360, NL30_22835, NL30_23810, NL30_27810, NL30_27850, NL30_28245, NL30_29170, NL30_33855, NL30_34580.
- R-S-Glutathione <=> R-S-Cysteinylglycine. R-S-Glutathione + H2O <=> R-S-Cysteinylglycine + L-Glutamate (R03916, EC 2.3.2.2). Catalysed by gamma-glutamyltranspeptidase / glutathione hydrolase: NL30_02555, NL30_06050, NL30_26460, NL30_27500, NL30_32705, NL30_33560.
- R-S-Cysteinylglycine <=> S-Substituted L-cysteine. R-S-Cysteinylglycine + H2O <=> S-Substituted L-cysteine + Glycine (R04951, EC 3.4.11.1, 3.4.11.2). Catalysed by leucyl aminopeptidase: NL30_30575; aminopeptidase N: pepN, NL30_20215.
- Glutathione disulfide <=> Glutathione. 2 Glutathione + NADP+ <=> Glutathione disulfide + NADPH + H+ (R00115, EC 1.8.1.7). Catalysed by glutathione reductase (NADPH): NL30_28110.
- Glutathione <=> 5-Oxoproline + Cys-Gly. Glutathione <=> Cys-Gly + 5-Oxoproline (R11861, EC 4.3.2.7). Catalysed by glutathione-specific gamma-glutamylcyclotransferase: NL30_26570.
- Glutathione disulfide <=> Glutathione. Hydrogen peroxide + 2 Glutathione <=> Glutathione disulfide + 2 H2O (R00274, EC 1.11.1.9). Catalysed by glutathione peroxidase: NL30_12630, NL30_35200.
- Glutathione disulfide <=> Glutathione. 2 Glutathione + ROOH <=> Glutathione disulfide + H2O + ROH (R12578, EC 1.11.1.27). Catalysed by glutaredoxin/glutathione-dependent peroxiredoxin: NL30_21255.
- L-Fuculose 1-phosphate <=> Glycerone phosphate. L-Fuculose 1-phosphate <=> Glycerone phosphate + (S)-Lactaldehyde (R02262, EC 4.1.2.17). Catalysed by L-fuculose-phosphate aldolase: NL30_17700.
- L-Fucose <=> L-Fucono-1,5-lactone. L-Fucose + NAD+ <=> L-Fucono-1,5-lactone + NADH + H+ (R08926, EC 1.1.1.122). Catalysed by D-threo-aldose 1-dehydrogenase: NL30_16850, NL30_32630.
- L-Fucono-1,5-lactone <=> L-Fuconate. L-Fucono-1,5-lactone + H2O <=> L-Fuconate (R10689, EC 3.1.1.120). Catalysed by L-fucono-1,5-lactonase: NL30_01165, NL30_32625.
- Nitroalkane <=> Nitrite. Ethylnitronate + Oxygen + Reduced FMN <=> Acetaldehyde + Nitrite + FMN + H2O (R00025, EC 1.13.12.16). Catalysed by nitronate monooxygenase: NL30_01720, NL30_14060, NL30_14505, NL30_16170, NL30_18485, NL30_27920.
- Peptide <=> L-Proline. Peptide + H2O <=> L-Proline + Peptide (R00135, EC 3.4.11.5). Catalysed by proline iminopeptidase: NL30_00635, NL30_06400.
- (R)-Malate <=> Pyruvate. (R)-Malate + NAD+ <=> Pyruvate + CO2 + NADH + H+ (R00215, EC 1.1.1.83). Catalysed by tartrate dehydrogenase/decarboxylase / D-malate dehydrogenase: NL30_18135, NL30_22150.
- 4-Hydroxy-2-oxoglutarate <=> Glyoxylate. 4-Hydroxy-2-oxoglutarate <=> Pyruvate + Glyoxylate (R00470, EC 4.1.3.42). Catalysed by 2-dehydro-3-deoxyphosphogluconate aldolase / (4S)-4-hydroxy-2-oxoglutarate aldolase: NL30_20795.
- L-Asparagine <=> L-Aspartate. L-Asparagine + H2O <=> L-Aspartate + Ammonia (R00485, EC 3.5.1.1). Catalysed by L-asparaginase: NL30_13425; L-asparaginase / beta-aspartyl-peptidase: NL30_06145.
- Nitrile <=> Ammonia. Nitrile + 2 H2O <=> Carboxylate + Ammonia (R00540, EC 3.5.5.1). Catalysed by nitrilase: NL30_20595.
- L-Asparagine <=> L-Aspartate. ATP + L-Aspartate + L-Glutamine + H2O <=> AMP + Diphosphate + L-Asparagine + L-Glutamate (R00578, EC 6.3.5.4). Catalysed by asparagine synthase (glutamine-hydrolysing): NL30_02070, NL30_14010, NL30_31470.
- ITP <=> IMP. ITP + H2O <=> IMP + Diphosphate (R00720, EC 3.6.1.66). Catalysed by XTP/dITP diphosphohydrolase: NL30_10715.
- ITP <=> IDP. ATP + IDP <=> ADP + ITP (R00722, EC 2.7.4.6). Catalysed by nucleoside-diphosphate kinase: NL30_13755.
- Ethanol <=> Acetaldehyde. Ethanol + NADP+ <=> Acetaldehyde + NADPH + H+ (R00746, EC 1.1.1.2). Catalysed by alcohol dehydrogenase (NADP+): NL30_28650.
- Ethanol <=> Acetaldehyde. Ethanol + NAD+ <=> Acetaldehyde + NADH + H+ (R00754, EC 1.1.1.1). Catalysed by S-(hydroxymethyl)glutathione dehydrogenase / alcohol dehydrogenase: NL30_26090; alcohol dehydrogenase, propanol-preferring: NL30_04430, NL30_32165.
- Mannitol <=> D-Fructose. Mannitol + NAD+ <=> D-Fructose + NADH + H+ (R00868, EC 1.1.1.11). Catalysed by D-arabinitol 4-dehydrogenase: NL30_26010.
- D-Sorbitol <=> D-Fructose. D-Sorbitol + NAD+ <=> D-Fructose + NADH + H+ (R00875, EC 1.1.1.-). Catalysed by galactitol 2-dehydrogenase / sorbitol dehydrogenase: NL30_26060.
- D-Ribose <=> D-Ribose 5-phosphate. ATP + D-Ribose <=> ADP + D-Ribose 5-phosphate (R01051, EC 2.7.1.15). Catalysed by ribokinase: NL30_15085, NL30_31485, NL30_34025.
- ADP-ribose <=> D-Ribose 5-phosphate. ADP-ribose + H2O <=> AMP + D-Ribose 5-phosphate (R01054, EC 3.6.1.13, 3.6.1.-). Catalysed by ADP-ribose diphosphatase: NL30_29210.
- Butanal <=> Butanoyl-CoA. Butanal + CoA + NAD+ <=> Butanoyl-CoA + NADH + H+ (R01172, EC 1.2.1.10, 1.2.1.87). Catalysed by acetaldehyde dehydrogenase: NL30_34155; acetaldehyde/propanal dehydrogenase: NL30_04135, NL30_24595.
- O-Acetyl-L-homoserine <=> L-Homocysteine. O-Acetyl-L-homoserine + Hydrogen sulfide <=> L-Homocysteine + Acetate (R01287, EC 2.5.1.49). Catalysed by O-acetylhomoserine (thiol)-lyase: NL30_22265.
- Phenyllactate <=> Phenylpyruvate. Phenyllactate + NAD+ <=> Phenylpyruvate + NADH + H+ (R01370, EC 1.1.1.237). Catalysed by hydroxycarboxylate dehydrogenase B: NL30_01730, NL30_16180.
- Phenyllactate <=> Phenylpyruvate. Phenyllactate + NADP+ <=> Phenylpyruvate + NADPH + H+ (R01371, EC 1.1.1.237). Catalysed by hydroxycarboxylate dehydrogenase B: NL30_01730, NL30_16180.
- Acyl-[acyl-carrier protein] <=> trans-2,3-Dehydroacyl-[acyl-carrier protein]. Acyl-[acyl-carrier protein] + NADP+ <=> trans-2,3-Dehydroacyl-[acyl-carrier protein] + NADPH + H+ (R01404, EC 1.3.1.10). Catalysed by enoyl-[acyl-carrier protein] reductase I: NL30_23105.
- 5-Methylcytosine <=> Thymine. 5-Methylcytosine + H2O <=> Thymine + Ammonia (R01411, EC 3.5.4.1). Catalysed by cytosine/creatinine deaminase: NL30_01775, NL30_05315, NL30_16270.
- D-Xylose <=> D-Xylonolactone. D-Xylose + NAD+ <=> D-Xylonolactone + NADH + H+ (R01429, EC 1.1.1.175). Catalysed by D-xylose 1-dehydrogenase: NL30_20975.
- D-Xylonate <=> 2-Dehydro-3-deoxy-D-xylonate. D-Xylonate <=> 2-Dehydro-3-deoxy-D-xylonate + H2O (R02429, EC 4.2.1.82). Catalysed by xylonate dehydratase: NL30_32560.
- D-Xylose <=> D-Xylulose (R01432, EC 5.3.1.5). Catalysed by xylose isomerase: NL30_32765.
- Cob(I)alamin <=> Cobamide coenzyme. ATP + Cob(I)alamin <=> Triphosphate + Cobamide coenzyme (R01492, EC 2.5.1.17). Catalysed by cob(I)alamin adenosyltransferase: NL30_12030; cob(I)alamin adenosyltransferase: NL30_14825.
- Deoxycytidine <=> dCMP. dCMP + H2O <=> Deoxycytidine + Orthophosphate (R01664, EC 3.1.3.5). Catalysed by 5'/3'-nucleotidase: NL30_13715, NL30_24180.
- Pyridoxal <=> Pyridoxine. Pyridoxine + NADP+ <=> Pyridoxal + NADPH + H+ (R01708, EC 1.1.1.65). Catalysed by pyridoxine 4-dehydrogenase: NL30_35790.
- Pyridoxal <=> Pyridoxamine. Pyridoxamine + H2O + Oxygen <=> Pyridoxal + Ammonia + Hydrogen peroxide (R01710, EC 1.4.3.5). Catalysed by pyridoxamine 5'-phosphate oxidase: NL30_14375, NL30_23180, NL30_25930.
- Pyridoxal <=> Pyridoxine. Pyridoxine + Oxygen <=> Pyridoxal + Hydrogen peroxide (R01711, EC 1.4.3.5). Catalysed by pyridoxamine 5'-phosphate oxidase: NL30_14375, NL30_23180, NL30_25930.
- (R)-S-Lactoylglutathione <=> (R)-Lactate. (R)-S-Lactoylglutathione + H2O <=> Glutathione + (R)-Lactate (R01736, EC 3.1.2.6). Catalysed by hydroxyacylglutathione hydrolase: NL30_09230, NL30_18445.
- 2-Keto-D-gluconic acid <=> D-Gluconic acid. D-Gluconic acid + NADP+ <=> 2-Keto-D-gluconic acid + NADPH + H+ (R01739, EC 1.1.1.215). Catalysed by glyoxylate/hydroxypyruvate/2-ketogluconate reductase: NL30_10135, NL30_14190.
- 2-Keto-D-gluconic acid <=> D-Gluconic acid. D-Gluconic acid + FAD <=> 2-Keto-D-gluconic acid + FADH2 (R01741, EC 1.1.99.3). Catalysed by gluconate 2-dehydrogenase alpha chain: NL30_05865; gluconate 2-dehydrogenase gamma chain: NL30_05870.
- O-Acetyl-L-homoserine <=> L-Homoserine. Acetyl-CoA + L-Homoserine <=> CoA + O-Acetyl-L-homoserine (R01776, EC 2.3.1.31). Catalysed by homoserine O-acetyltransferase/O-succinyltransferase: metX.
- Quinate <=> 3-Dehydroquinate. Quinate + NAD+ <=> 3-Dehydroquinate + NADH + H+ (R01872, EC 1.1.1.24). Catalysed by quinate/shikimate dehydrogenase (NAD+): NL30_16335.
- D-Glucosamine <=> D-Glucosamine 6-phosphate. ATP + D-Glucosamine <=> ADP + D-Glucosamine 6-phosphate (R01961, EC 2.7.1.8). Catalysed by glucosamine kinase: NL30_18650.
- O-Acetyl-L-homoserine <=> L-Homocysteine. O-Acetyl-L-homoserine + Thiosulfate + Thioredoxin + H+ <=> L-Homocysteine + Sulfite + Thioredoxin disulfide + Acetate (R02026). Catalysed by O-acetylhomoserine (thiol)-lyase: NL30_22265.
- Imidazole-4-acetaldehyde <=> Imidazole-4-acetate. Imidazole-4-acetaldehyde + NAD+ + H2O <=> Imidazole-4-acetate + NADH + H+ (R04065, EC 1.2.1.3). Catalysed by aldehyde dehydrogenase (NAD+): NL30_14055, NL30_23590, NL30_30345, NL30_31885, NL30_32385, NL30_33230, NL30_34185, NL30_34255.
- Nicotinamide-beta-riboside <=> Nicotinamide D-ribonucleotide. Nicotinamide D-ribonucleotide + H2O <=> Nicotinamide-beta-riboside + Orthophosphate (R02323, EC 3.1.3.5). Catalysed by 5'/3'-nucleotidase: NL30_13715, NL30_24180.
- Nicotinamide D-ribonucleotide <=> NAD+. ATP + Nicotinamide D-ribonucleotide <=> Diphosphate + NAD+ (R00137, EC 2.7.7.1, 2.7.7.18). Catalysed by nicotinate-nucleotide adenylyltransferase: NL30_29530; bifunctional NMN adenylyltransferase/nudix hydrolase: NL30_01870.
- Nicotinamide D-ribonucleotide <=> Nicotinamide. Nicotinamide D-ribonucleotide + Diphosphate <=> Nicotinamide + 5-Phospho-alpha-D-ribose 1-diphosphate (R01271, EC 2.4.2.12). Catalysed by nicotinamide phosphoribosyltransferase: NL30_01875.
- Nicotinamide D-ribonucleotide <=> Nicotinate D-ribonucleotide. Nicotinamide D-ribonucleotide + H2O <=> Nicotinate D-ribonucleotide + Ammonia (R02322, EC 3.5.1.42). Catalysed by nicotinamide-nucleotide amidase: NL30_20955.
- 2,4-Diketo-3-deoxy-L-fuconate <=> (S)-Lactate. 2,4-Diketo-3-deoxy-L-fuconate + H2O <=> (S)-Lactate + Pyruvate (R10691, EC 3.7.1.26). Catalysed by 2,4-didehydro-3-deoxy-L-rhamnonate hydrolase: NL30_01135, NL30_35880.
- Deoxycytidine <=> Deoxyuridine. Deoxycytidine + H2O <=> Deoxyuridine + Ammonia (R02485, EC 3.5.4.5). Catalysed by cytidine deaminase: NL30_33375.
- Deoxyuridine <=> dUMP. dUMP + H2O <=> Deoxyuridine + Orthophosphate (R02102, EC 3.1.3.5). Catalysed by 5'/3'-nucleotidase: NL30_13715, NL30_24180.
- Deoxyuridine <=> Uracil. Deoxyuridine + Orthophosphate <=> Uracil + 2-Deoxy-D-ribose 1-phosphate (R02484, EC 2.4.2.4). Catalysed by thymidine phosphorylase: NL30_33380.
- (R)-Lactaldehyde <=> Methylglyoxal. (R)-Lactaldehyde + NAD+ <=> Methylglyoxal + NADH + H+ (R02527, EC 1.1.1.79). Catalysed by glyoxylate/hydroxypyruvate reductase: NL30_27885, NL30_32455.
- (R)-S-Lactoylglutathione <=> Methylglyoxal. (R)-S-Lactoylglutathione <=> Glutathione + Methylglyoxal (R02530, EC 4.4.1.5). Catalysed by lactoylglutathione lyase: NL30_26615.
- beta-D-Fructose 6-phosphate <=> alpha-D-Glucose 6-phosphate. alpha-D-Glucose 6-phosphate <=> beta-D-Fructose 6-phosphate (R02740, EC 5.3.1.9). Catalysed by glucose-6-phosphate isomerase: NL30_13215.
- 2-Deoxy-D-ribose 5-phosphate <=> D-Glyceraldehyde 3-phosphate. 2-Deoxy-D-ribose 5-phosphate <=> D-Glyceraldehyde 3-phosphate + Acetaldehyde (R01066, EC 4.1.2.4). Catalysed by deoxyribose-phosphate aldolase: NL30_31505.
- 2-Deoxy-D-ribose 5-phosphate <=> Deoxyribose. 2-Deoxy-D-ribose 5-phosphate + ADP <=> Deoxyribose + ATP (R02750, EC 2.7.1.15, 2.7.1.229). Catalysed by ribokinase: NL30_15085, NL30_31485, NL30_34025.
- 3-Oxoacyl-[acyl-carrier protein] <=> (3R)-3-Hydroxyacyl-[acyl-carrier protein]. (3R)-3-Hydroxyacyl-[acyl-carrier protein] + NADP+ <=> 3-Oxoacyl-[acyl-carrier protein] + NADPH + H+ (R02767, EC 1.1.1.100). Catalysed by 3-oxoacyl-[acyl-carrier protein] reductase: NL30_00975, NL30_02295, NL30_04055, NL30_08610, fabG, NL30_22650, NL30_22955, NL30_26880, NL30_29505, NL30_30185, NL30_30645, NL30_33075, NL30_33325.
- (3R)-3-Hydroxyacyl-[acyl-carrier protein] <=> trans-2,3-Dehydroacyl-[acyl-carrier protein]. (3R)-3-Hydroxyacyl-[acyl-carrier protein] <=> trans-2,3-Dehydroacyl-[acyl-carrier protein] + H2O (R10208, EC 4.2.1.59). Catalysed by 3-hydroxyacyl-[acyl-carrier-protein] dehydratase: fabZ.
- UDP-N-acetylmuramoyl-L-alanine <=> UDP-N-acetylmuramoyl-L-alanyl-D-glutamate. ATP + UDP-N-acetylmuramoyl-L-alanine + D-Glutamate <=> ADP + Orthophosphate + UDP-N-acetylmuramoyl-L-alanyl-D-glutamate (R02783, EC 6.3.2.9). Catalysed by UDP-N-acetylmuramoylalanine--D-glutamate ligase: NL30_21295.
- UDP-N-acetylmuramoyl-L-alanyl-gamma-D-glutamyl-L-lysine <=> UDPMurNAc(oyl-L-Ala-D-gamma-Glu-L-Lys-D-Ala-D-Ala). ATP + UDP-N-acetylmuramoyl-L-alanyl-gamma-D-glutamyl-L-lysine + D-Alanyl-D-alanine <=> ADP + Orthophosphate + UDPMurNAc(oyl-L-Ala-D-gamma-Glu-L-Lys-D-Ala-D-Ala) (R04573, EC 6.3.2.10). Catalysed by UDP-N-acetylmuramoyl-tripeptide--D-alanyl-D-alanine ligase: NL30_21305.
- UDPMurNAc(oyl-L-Ala-D-gamma-Glu-L-Lys-D-Ala-D-Ala) <=> MurAc(oyl-L-Ala-D-gamma-Glu-L-Lys-D-Ala-D-Ala)-diphospho-undecaprenol. UDPMurNAc(oyl-L-Ala-D-gamma-Glu-L-Lys-D-Ala-D-Ala) + di-trans,poly-cis-Undecaprenyl phosphate <=> UMP + MurAc(oyl-L-Ala-D-gamma-Glu-L-Lys-D-Ala-D-Ala)-diphospho-undecaprenol (R05629, EC 2.7.8.13). Catalysed by phospho-N-acetylmuramoyl-pentapeptide-transferase: NL30_21300.
- MurAc(oyl-L-Ala-D-gamma-Glu-L-Lys-D-Ala-D-Ala)-diphospho-undecaprenol <=> Undecaprenyl-diphospho-N-acetylmuramoyl-(N-acetylglucosamine)-L-alanyl-gamma-D-glutamyl-L-lysyl-D-alanyl-D-alanine. MurAc(oyl-L-Ala-D-gamma-Glu-L-Lys-D-Ala-D-Ala)-diphospho-undecaprenol + UDP-N-acetyl-alpha-D-glucosamine <=> Undecaprenyl-diphospho-N-acetylmuramoyl-(N-acetylglucosamine)-L-alanyl-gamma-D-glutamyl-L-lysyl-D-alanyl-D-alanine + UDP (R05662, EC 2.4.1.227). Catalysed by UDP-N-acetylglucosamine--N-acetylmuramyl-(pentapeptide) pyrophosphoryl-undecaprenol N-acetylglucosamine transferase: NL30_21285.
- XTP <=> Xanthosine 5'-phosphate. XTP + H2O <=> Xanthosine 5'-phosphate + Diphosphate (R02720, EC 3.6.1.66). Catalysed by XTP/dITP diphosphohydrolase: NL30_10715.
- D-Sorbitol <=> L-Sorbose. D-Sorbitol + FAD <=> FADH2 + L-Sorbose (R02925, EC 1.1.99.21). Catalysed by D-sorbitol/glycerol dehydrogenase (acceptor) large subunit: NL30_26060.
- Pantetheine <=> Pantetheine 4'-phosphate. ATP + Pantetheine <=> ADP + Pantetheine 4'-phosphate (R02971, EC 2.7.1.33). Catalysed by type III pantothenate kinase: NL30_27620.
- UDP-N-acetylmuramoyl-L-alanine <=> UDP-N-acetylmuramate. ATP + UDP-N-acetylmuramate + L-Alanine <=> ADP + Orthophosphate + UDP-N-acetylmuramoyl-L-alanine (R03193, EC 6.3.2.8). Catalysed by UDP-N-acetylmuramate--alanine ligase: murC (NL30_21280).
- 4-Trimethylammoniobutanal <=> 4-Trimethylammoniobutanoate. 4-Trimethylammoniobutanal + NAD+ + H2O <=> 4-Trimethylammoniobutanoate + NADH + H+ (R03283, EC 1.2.1.3). Catalysed by aldehyde dehydrogenase (NAD+): NL30_14055, NL30_23590, NL30_30345, NL30_31885, NL30_32385, NL30_33230, NL30_34185, NL30_34255.
